Cell wall biosynthesis in Escherichia coli P0302308 2
Subsystem of AGORA2 Escherichia coli P0302308 2, a genome-scale metabolic model of Escherichia coli P0302308 2, version 2.01. It holds 36 reactions and 23 genes.

1. Ethanolamine ammonia-lyase (ETHAAL), EC 4.3.1.7
   Ethanolamine -> Acetaldehyde + Ammonium  (cytosol)
   Genes: ECP03023082_RS13590 or ECP03023082_RS13585

2. glucosamine-1-phosphate N-acetyltransferase (G1PACT), EC 2.3.1.157
   Acetyl-CoA + D-Glucosamine 1-phosphate -> N-Acetyl-D-glucosamine 1-phosphate + CoA + H+  (cytosol)
   Genes: 1116154.3.4174_5_4.peg

3. glutamine synthetase (uaaAgld) (GLNSP1), EC 6.3.1.2
   ATP + Ammonium + Undecaprenyl-diphospho-N-acetylmuramoyl-(N-acetylglucosamine)-L-alanyl-D-glutamyl-L-lysyl-D-alanyl-D-alanine -> ADP + H+ + phosphate + Undecaprenyl-diphospho-N-acetylmuramoyl-(N-acetylglucosamine)-L-alanyl-D-glutaminyl-L-lysyl-D-alanyl-D-alanine  (cytosol)
   Genes: ECP03023082_RS21485

4. 3-hydroxybutyryl-CoA dehydrogenase (HBCD), EC 1.1.1.157
   3-hydroxyadipyl-CoA + NAD+ -> 2 H+ + NADH + 3-Oxoadipyl-CoA  (cytosol)

5. Hexadecanoyl(palmitoyl)-glycerol-3-phosphate O-acyltransferase (HDG3PACT)
   Glycerol 3-phosphate + fa6coa,Iso-C16:0 CoA Isohexadecanoyl-CoA <-> 1-hexadecanoyl-sn-glycerol 3-phosphate + CoA  (cytosol)
   Genes: ECP03023082_RS22315 or (ECP03023082_RS06745 and ECP03023082_RS17255)

6. phosphoglucosamine mutase (PGAMT), EC 5.4.2.10
   D-Glucosamine 1-phosphate <-> D-Glucosamine 6-phosphate  (cytosol)
   Genes: 1116154.3.3588_3.peg

7. Stearoyl-glycerol-3-phosphate O-acyltransferase (SGAT)
   Glycerol 3-phosphate + Stearoyl-CoA (n-C18:0CoA) -> 1-octadecanoyl-sn-glycerol 3-phosphate + CoA  (cytosol)
   Genes: ECP03023082_RS22315 or (ECP03023082_RS17255 and ECP03023082_RS06745)

8. Tetradecanoyl-CoA(myristoyl)-glycerol-3-phosphate O-acyltransferase (TDG3PACT)
   Glycerol 3-phosphate + Tetradecanoyl-CoA (n-C14:0CoA) <-> 1-tetradecanoyl-sn-glycerol 3-phosphate + CoA  (cytosol)
   Genes: ECP03023082_RS22315 or (ECP03023082_RS17255 and ECP03023082_RS06745)

9. dTDP-4-amino-4,6-dideoxy-D-glucose transaminase (TDPAGTA), EC 2.6.1.59
   dTDP-4-dehydro-6-deoxy-alpha-D-glucose(2-) + L-glutamate -> 2-Oxoglutarate + dTDP-4-amino-4,6-dideoxy-D-galactose  (cytosol)
   Genes: ECP03023082_RS21085

10. dTDP-4-amino-4,6-dideoxy-D-glucose acetyltransferase (TDPADGAT), EC 2.3.1.210
   Acetyl-CoA + dTDP-4-amino-4,6-dideoxy-D-galactose -> CoA + dTDP-4-acetamido-4,6-dideoxy-D-galactose + H+  (cytosol)
   Genes: ECP03023082_RS21080

11. DTDP-4-Dehydrorhamnose 3, 5-Epimerase (TDPDRE), EC 5.1.3.13
   dTDP-4-dehydro-6-deoxy-alpha-D-glucose(2-) -> dTDP-4-dehydro-6-deoxy-L-mannose(2-)  (cytosol)
   Genes: ECP03023082_RS11415

12. myristoyl-lipoteichoic acid synthesis (n=24), linked, N-acetylglucosamine substituted (TECA5S140), EC 2.7.8.-
   Myristoyllipoteichoic acid (n=24), linked, unsubstituted + 24 UDP-N-acetyl-alpha-D-glucosamine(2-) <-> 24 H+ + Myristoyllipoteichoic acid (n=24), linked, N-acetyl-D-glucosamine + 24 UDP  (cytosol)
   Genes: ECP03023082_RS21050

13. palmitoyl-lipoteichoic acid synthesis (n=24), linked, N-acetylglucosamine substituted (TECA5S160), EC 2.7.8.-
   Palmitoyllipoteichoic acid (n=24), linked, unsubstituted + 24 UDP-N-acetyl-alpha-D-glucosamine(2-) <-> 24 H+ + Palmitoyllipoteichoic acid (n=24), linked, N-acetyl-D-glucosamine + 24 UDP  (cytosol)
   Genes: ECP03023082_RS21050

14. stearoyl-lipoteichoic acid synthesis (n=24), linked, N-acetylglucosamine substituted (TECA5S180), EC 2.7.8.-
   Stearoyllipoteichoic acid (n=24), linked, unsubstituted + 24 UDP-N-acetyl-alpha-D-glucosamine(2-) <-> 24 H+ + Stearoyllipoteichoic acid (n=24), linked, N-acetyl-D-glucosamine + 24 UDP  (cytosol)
   Genes: ECP03023082_RS21050

15. anteisopentadecanoyl-lipoteichoic acid synthesis (n=24), linked, N-acetylglucosamine substituted (TECA5SAI15), EC 2.7.8.-
   Anteisopentadecanoyllipoteichoic acid (n=24), linked, unsubstituted + 24 UDP-N-acetyl-alpha-D-glucosamine(2-) <-> Anteisopentadecanoyllipoteichoic acid (n=24), linked, N-acetyl-D-glucosamine + 24 H+ + 24 UDP  (cytosol)
   Genes: ECP03023082_RS21050

16. anteisoheptadecanoyl-lipoteichoic acid synthesis (n=24), linked, N-acetylglucosamine substituted (TECA5SAI17), EC 2.7.8.-
   Anteisoheptadecanoyllipoteichoic acid (n=24), linked, unsubstituted + 24 UDP-N-acetyl-alpha-D-glucosamine(2-) <-> Anteisoheptadecanoyllipoteichoic acid (n=24), linked, N-acetyl-D-glucosamine + 24 H+ + 24 UDP  (cytosol)
   Genes: ECP03023082_RS21050

17. isotetradecanoyl-lipoteichoic acid synthesis (n=24), linked, N-acetylglucosamine substituted (TECA5SI14), EC 2.7.8.-
   Isotetradecanoyllipoteichoic acid (n=24), linked, unsubstituted + 24 UDP-N-acetyl-alpha-D-glucosamine(2-) <-> 24 H+ + Isotetradecanoyllipoteichoic acid (n=24), linked, N-acetyl-D-glucosamine + 24 UDP  (cytosol)
   Genes: ECP03023082_RS21050

18. isopentadecanoyl-lipoteichoic acid synthesis (n=24), linked, N-acetylglucosamine substituted (TECA5SI15), EC 2.7.8.-
   Isopentadecanoyllipoteichoic acid (n=24), linked, unsubstituted + 24 UDP-N-acetyl-alpha-D-glucosamine(2-) <-> 24 H+ + Isopentadecanoyllipoteichoic acid (n=24), linked, N-acetyl-D-glucosamine + 24 UDP  (cytosol)
   Genes: ECP03023082_RS21050

19. isohexadecanoyl-lipoteichoic acid synthesis (n=24), linked, N-acetylglucosamine substituted (TECA5SI16), EC 2.7.8.-
   Isohexadecanoyllipoteichoic acid (n=24), linked, unsubstituted + 24 UDP-N-acetyl-alpha-D-glucosamine(2-) <-> 24 H+ + Isohexadecanoyllipoteichoic acid (n=24), linked, N-acetyl-D-glucosamine + 24 UDP  (cytosol)
   Genes: ECP03023082_RS21050

20. isoheptadecanoyl-lipoteichoic acid synthesis (n=24), linked, N-acetylglucosamine substituted (TECA5SI17), EC 2.7.8.-
   Isoheptadecanoyllipoteichoic acid (n=24), linked, unsubstituted + 24 UDP-N-acetyl-alpha-D-glucosamine(2-) <-> 24 H+ + Isoheptadecanoyllipoteichoic acid (n=24), linked, N-acetyl-D-glucosamine + 24 UDP  (cytosol)
   Genes: ECP03023082_RS21050

21. UDP-N-acetylenolpyruvoylglucosamine reductase (UAPGR), EC 1.1.1.158
   H+ + NADPH + UDP-N-acetyl-3-O-(1-carboxyvinyl)-D-glucosamine -> NADP+ + UDP-N-acetylmuramate  (cytosol)
   Genes: ECP03023082_RS22075

22. UDP-N-acetylmuramoyl-L-alanine synthetase (UAMAS), EC 6.3.2.8
   L-alanine + ATP + UDP-N-acetylmuramate -> ADP + H+ + phosphate + UDP-N-acetylmuramoyl-L-alanine  (cytosol)
   Genes: ECP03023082_RS00450

23. UDP-N-acetylmuramoyl-L-alanyl-D-glutamate synthetase (UAMAGS), EC 6.3.2.9
   ATP + D-Glutamate + UDP-N-acetylmuramoyl-L-alanine -> ADP + H+ + phosphate + UDP-N-acetylmuramoyl-L-alanyl-D-glutamate  (cytosol)
   Genes: ECP03023082_RS00435

24. UDP-N-acetylmuramoyl-L-alanyl-D-glutamyl-meso-2,6-diaminopimelate synthetase (UAAGDS), EC 6.3.2.13
   meso-2,6-Diaminoheptanedioate + ATP + UDP-N-acetylmuramoyl-L-alanyl-D-glutamate -> ADP + H+ + phosphate + UDP-N-acetylmuramoyl-L-alanyl-D-gamma-glutamyl-meso-2,6-diaminopimelate  (cytosol)
   Genes: ECP03023082_RS00420

25. UDP-N-acetylmuramoyl-L-alanyl-D-glutamyl-meso-2,6-diaminopimeloyl-D-alanyl-D-alanine synthetase (UGMDDS), EC 6.3.2.15
   D-Alanyl-D-alanine + ATP + UDP-N-acetylmuramoyl-L-alanyl-D-gamma-glutamyl-meso-2,6-diaminopimelate -> ADP + H+ + phosphate + UDP-N-acetylmuramoyl-L-alanyl-D-glutamyl-meso-2,6-diaminopimeloyl-D-alanyl-D-alanine  (cytosol)

26. phospho-N-acetylmuramoyl-pentapeptide-transferase (meso-2,6-diaminopimelate) (PAPPT3), EC 2.7.8.13
   Undecaprenyl phosphate + UDP-N-acetylmuramoyl-L-alanyl-D-glutamyl-meso-2,6-diaminopimeloyl-D-alanyl-D-alanine -> Undecaprenyl-diphospho-N-acetylmuramoyl-L-alanyl-D-glutamyl-meso-2,6-diaminopimeloyl-D-alanyl-D-alanine + UMP  (cytosol)
   Genes: ECP03023082_RS00430

27. UDP-N-acetylglucosamine-N-acetylmuramyl-(pentapeptide)pyrophosphoryl-undecaprenol N-acetylglucosamine transferase (UAGPT3), EC 2.4.1.227
   UDP-N-acetyl-alpha-D-glucosamine(2-) + Undecaprenyl-diphospho-N-acetylmuramoyl-L-alanyl-D-glutamyl-meso-2,6-diaminopimeloyl-D-alanyl-D-alanine -> H+ + Undecaprenyl-diphospho-N-acetylmuramoyl-(N-acetylglucosamine)-L-ala-D-glu-meso-2,6-diaminopimeloyl-D-ala-D-ala + UDP  (cytosol)
   Genes: ECP03023082_RS00445

28. glutamine synthetase (uaagmda) (GLNSP3), EC 6.3.1.2
   ATP + Ammonium + Undecaprenyl-diphospho-N-acetylmuramoyl-(N-acetylglucosamine)-L-ala-D-glu-meso-2,6-diaminopimeloyl-D-ala-D-ala -> ADP + H+ + phosphate + Undecaprenyl-diphospho-N-acetylmuramoyl-(N-acetylglucosamine)-L-alanyl-D-glutaminyl-meso-2,6-diaminopimeloyl-D-alanyl-D-alanine  (cytosol)
   Genes: ECP03023082_RS21485

29. Peptidoglycan subunit synthesis (PEPGLY)
   Peptidoglycan polymer (n-1 subunits) + H+ + Undecaprenyl-diphospho-N-acetylmuramoyl-(N-acetylglucosamine)-L-ala-D-glu-meso-2,6-diaminopimeloyl-D-ala-D-ala -> Peptidoglycan polymer (n subunits) + CO2 + Undecaprenyl diphosphate  (cytosol)
   Genes: ECP03023082_RS00825 or ECP03023082_RS18805

30. undecaprenyl-diphosphatase (UDCPDP), EC 3.6.1.27
   H2O + Undecaprenyl diphosphate -> H+ + phosphate + Undecaprenyl phosphate  (cytosol)
   Genes: ECP03023082_RS17245

31. UDP-N-acetylglucosamine:undecaprenylphosphate N-acetylglucosamine -1-phosphate transferase (ACGAMT), EC 2.7.8.33
   UDP-N-acetyl-alpha-D-glucosamine(2-) + Undecaprenyl phosphate -> UMP + Undecaprenyl diphospho N-acetyl-glucosamine  (cytosol)
   Genes: ECP03023082_RS21050

32. phospho-N-acetylmuramoyl-pentapeptide-transferase (gamma-glutamate) (PAPPT2), EC 2.7.8.13
   UDP-N-acetylmuramoyl-L-alanyl-gamma-D-glutamyl-L-lysyl-D-alanyl-D-alanine + Undecaprenyl phosphate -> Undecaprenyl-diphospho-N-acetylmuramoyl-L-alanyl-gamma-D-glutamyl-L-lysyl-D-alanyl-D-alanine + UMP  (cytosol)
   Genes: ECP03023082_RS00430

33. UDP-N-acetylglucosamine-N-acetylmuramyl-(pentapeptide)pyrophosphoryl-undecaprenol N-acetylglucosamine transferase (UAGPT2), EC 2.4.1.227
   Undecaprenyl-diphospho-N-acetylmuramoyl-L-alanyl-gamma-D-glutamyl-L-lysyl-D-alanyl-D-alanine + UDP-N-acetyl-alpha-D-glucosamine(2-) -> H+ + Undecaprenyl-diphospho-N-acetylmuramoyl-(N-acetylglucosamine)-L-alanyl-gamma-D-glutamyl-L-lysyl-D-alanyl-D-alanine + UDP  (cytosol)
   Genes: ECP03023082_RS00445

34. glutamine synthetase (uaaGgla) (GLNSP2), EC 6.3.1.2
   ATP + Ammonium + Undecaprenyl-diphospho-N-acetylmuramoyl-(N-acetylglucosamine)-L-alanyl-gamma-D-glutamyl-L-lysyl-D-alanyl-D-alanine -> ADP + H+ + phosphate + Undecaprenyl-diphospho-N-acetylmuramoyl-(N-acetylglucosamine)-L-alanyl-D-isoglutaminyl-L-lysyl-D-alanyl-D-alanine  (cytosol)
   Genes: ECP03023082_RS21485

35. Undecaprenyl diphosphate synthase (UDCPDPS), EC 2.5.1.31
   Farnesyl diphosphate + 8 Isopentenyl diphosphate -> 8 Diphosphate + Undecaprenyl diphosphate  (cytosol)
   Genes: ECP03023082_RS00940

36. URFGTT, EC 2.1.1.-
   2-Octaprenyl-6-methoxy-1,4-benzoquinone + S-Adenosyl-L-methionine -> 2-Octaprenyl-3-methyl-6-methoxy-1,4-benzoquinone + S-Adenosyl-L-homocysteine + H+  (cytosol)
   Genes: 1116154.3.4274_13.peg